Zeatin biosynthesis in Salmonella enterica subsp enterica serovar Heidelberg str 41566
Subsystem of AGORA2 Salmonella enterica subsp enterica serovar Heidelberg str 41566, a genome-scale metabolic model of Salmonella enterica subsp enterica serovar Heidelberg str 41566, version 2.01. It holds 3 reactions and 3 genes.

reaction | equation | compartment | EC | gene rule | PMID
2IPDPIPT: 2-Isopentenyl-diphosphate:ATP delta2-isopentenyltransferase | ATP + Dimethylallyl diphosphate + H+ <-> Isopentenyladenosine-5-triphosphate + Diphosphate | cytosol | - | WP_000764711.1 or SEEH1566_RS31350 | -
ASAL: O-Acetyl-L-serine acetate-lyase (adding N6-substituted adenine) | O-Acetyl-L-serine + trans-Zeatin <-> Acetate + H+ + Lupinate | cytosol | - | WP_001109233.1 | -
IPDPIPT: 2-Isopentenyl-diphosphate:ADP delta2-isopentenyltransferase | ADP + Dimethylallyl diphosphate + H+ <-> Isopnetenyladenosine-5-diphosphate + Diphosphate | cytosol | - | WP_000764711.1 or SEEH1566_RS31350 | -